Porphyrin and chlorophyll metabolism in Caenorhabditis elegans
Subsystem of iCEL1314 (mxl6w94/C.elegans-longevity-simulation), a genome-scale metabolic model of Caenorhabditis elegans. It holds 8 reactions and 80 genes.
The model file names no subsystems; reactions are grouped by the subsystem or pathway that their identifiers have in BiGG, VMH, KEGG or MetaCyc, so a group may be only a fragment of its pathway.

1. L-glutamate:tRNA(Glu) ligase (AMP-forming) (RC05578), EC 6.1.1.17
   ATP + L-Glutamate + tRNA (Glu) → Diphosphate + AMP + L-Glutamyl-tRNA(Glu)  (cytosol)
   Genes: ears-1 [WBGene00001337]

2. protoheme farnesyltransferase (RM07411), EC 2.5.1.-
   Protoheme [mitochondria] + Farnesyl diphosphate [cytosol] + H2O [mitochondria] → heme O [mitochondria] + Diphosphate [mitochondria]
   Genes: cox-10 [WBGene00012895]

3. heme A synthase (RM07412)
   heme O + O2 ⇌ heme A + H2O  (mitochondria)
   Genes: cox-15 [WBGene00011526]

4. ATP:cob(I)alamin Co-beta-adenosyltransferase (RM01492), EC 2.5.1.17
   ATP + H+ + Cob(I)alamin ⇌ Inorganic triphosphate + Adenosylcobalamin  (mitochondria)
   Genes: mmab-1 [WBGene00016144] or mmad-1 [WBGene00013577]

5. Fe(II):oxygen oxidoreductase (RC00078), EC 1.16.3.1
   4 Fe2+ + O2 + 4 H+ → 2 H2O + 4 Fe3+  (cytosol)
   Genes: ftn-1 [WBGene00001500] or ftn-2 [WBGene00001501]

6. L-glutamate:tRNA(Glu) ligase (AMP-forming) (RM05578), EC 6.1.1.17
   tRNA (Glu) + L-Glutamate + ATP → Diphosphate + L-Glutamyl-tRNA(Glu) + AMP  (mitochondria)
   Genes: ears-2 [WBGene00001338]

7. UDP-glucuronate-bilirubin glucuronyltransferase (RC02389), EC 2.4.1.17
   Bilirubin + 2 UDP-D-glucuronate → Bilirubin beta-diglucuronide + 2 UDP  (cytosol)
   Genes: C03A7.13 [WBGene00015371] or C55H1.1 [WBGene00016959] or F10D2.8 [WBGene00017334] or F54C1.1 [WBGene00018789] or ugt-67 [WBGene00019235] or K04A8.10 [WBGene00019379] or ugt-1 [WBGene00007072] or ugt-10 [WBGene00020594] or ugt-11 [WBGene00020593] or ugt-12 [WBGene00020592] or ugt-13 [WBGene00019232] or ugt-14 [WBGene00019233] or ugt-15 [WBGene00008097] or ugt-16 [WBGene00013901] or ugt-17 [WBGene00007422] or ugt-18 [WBGene00013900] or ugt-19 [WBGene00019515] or ugt-2 [WBGene00007073] or ugt-20 [WBGene00019516] or ugt-21 [WBGene00007885] or ugt-22 [WBGene00007455] or ugt-23 [WBGene00007650] or ugt-24 [WBGene00016762] or ugt-25 [WBGene00015692] or ugt-26 [WBGene00015695] or ugt-27 [WBGene00015694] or ugt-29 [WBGene00021709] or ugt-3 [WBGene00013903] or ugt-30 [WBGene00011340] or ugt-31 [WBGene00021464] or ugt-32 [WBGene00018543] or ugt-33 [WBGene00007946] or ugt-34 [WBGene00009255] or ugt-35 [WBGene00044286] or ugt-36 [WBGene00017315] or ugt-37 [WBGene00017332] or ugt-38 [WBGene00017333] or ugt-39 [WBGene00017329] or ugt-4 [WBGene00013905] or ugt-40 [WBGene00017331] or ugt-41 [WBGene00017336] or ugt-42 [WBGene00017959] or ugt-43 [WBGene00008485] or ugt-44 [WBGene00008486] or ugt-45 [WBGene00021372] or ugt-46 [WBGene00015141] or ugt-47 [WBGene00011006] or ugt-48 [WBGene00015965] or ugt-49 [WBGene00007070] or ugt-5 [WBGene00013906] or ugt-50 [WBGene00011564] or ugt-51 [WBGene00015369] or ugt-52 [WBGene00018931] or ugt-53 [WBGene00020182] or ugt-54 [WBGene00012013] or ugt-55 [WBGene00011452] or ugt-56 [WBGene00011453] or ugt-58 [WBGene00009450] or ugt-59 [WBGene00011238] or ugt-6 [WBGene00013904] or ugt-60 [WBGene00007402] or ugt-61 [WBGene00018206] or ugt-62 [WBGene00010904] or ugt-63 [WBGene00015449] or ugt-64 [WBGene00015577] or ugt-65 [WBGene00008583] or ugt-7 [WBGene00015739] or ugt-8 [WBGene00019234] or ugt-9 [WBGene00020587]

8. Cytochrome c apocytochrome-c-lyase (RM02480), EC 4.4.1.17
   Protoheme + Apo cytochrome C ⇌ Ferrocytochrome C  (mitochondria)
   Genes: cchl-1 [WBGene00011527] and (cyc-2.1 [WBGene00017121] or cyc-2.2 [WBGene00013854])